Cofactor and Prosthetic Group Metabolism in an organism or community that the file does not name
Subsystem of GCF_009874155.1 (pascalaldo/bigg_models_data), a genome-scale metabolic model of an organism or community that the file does not name. It holds 8 reactions and 14 genes.
The model file names no subsystems; reactions are grouped by the subsystem or pathway that their identifiers have in BiGG, VMH, KEGG or MetaCyc, so a group may be only a fragment of its pathway.

1. ATP:GTP 3'-diphosphotransferase (GTPDPK_1), EC 2.7.6.5
   ATP + GTP => AMP + Guanosine 3'-diphosphate 5'-triphosphate + H+  (cytosol)
   Genes: CLOINNGCF_009874155_00380
   Rhea 22088, 22089; KEGG R00429; MetaNetX MNXR100457

2. NAD kinase (NADK_1)
   ATP + NAD+ => ADP + NADP+ + H+  (cytosol)
   Genes: CLOINNGCF_009874155_13095

3. Purine-nucleoside phosphorylase (PNP_1)
   Phosphate + N Ribosylnicotinamide <=> Nicotinamide + Alpha-D-Ribose 1-phosphate + H+  (cytosol)
   Genes: CLOINNGCF_009874155_03085

4. Staphyloferrin A Mediated Iron Acquisition (SMIA1)
   Fe2+ + Staphyloferrin A <=> Iron bound extracellular staphyloferrin A  (extracellular space)
   Genes: CLOINNGCF_009874155_04995

5. Staphyloferrin B Mediated Iron Acquisition (SMIB1)
   Fe2+ + Staphyloferrin B <=> Iron bound extracellular staphyloferrin B  (extracellular space)
   Genes: CLOINNGCF_009874155_04995

6. Hydrogen peroxide reductase (thioredoxin) (THIORDXi), EC 1.11.1.15, 1.11.1.16
   Hydrogen peroxide + Reduced thioredoxin => 2 H2O + Oxidized thioredoxin  (cytosol)
   Genes: CLOINNGCF_009874155_02445 or CLOINNGCF_009874155_04010 or CLOINNGCF_009874155_14415 or CLOINNGCF_009874155_14785 or CLOINNGCF_009874155_16170 or (CLOINNGCF_009874155_02445 and CLOINNGCF_009874155_14415) or (CLOINNGCF_009874155_05065 and CLOINNGCF_009874155_16170) or (CLOINNGCF_009874155_14415 and CLOINNGCF_009874155_14785) or (CLOINNGCF_009874155_14415 and CLOINNGCF_009874155_17655) or (CLOINNGCF_009874155_14415 and CLOINNGCF_009874155_19300)
   MetaNetX MNXR104815

7. Thiazole phosphate synthesis (THZPSN_1)
   ATP + L-Cysteine + 1-deoxy-D-xylulose 5-phosphate + L-Tyrosine => 4-Hydroxy-benzyl alcohol + 4-Methyl-5-(2-phosphoethyl)-thiazole + L-Alanine + AMP + CO2 + H2O + Diphosphate + H+  (cytosol)
   Genes: CLOINNGCF_009874155_05340

8. Thiamine diphosphokinase (TMDPK_1)
   ATP + Thiamin => AMP + Thiamine diphosphate + H+  (cytosol)
   Genes: CLOINNGCF_009874155_17090